Metabolic pathways - Nocardia yamanashiensis (part 1 of 10)
KEGG pathway nya01100
Organism: Nocardia yamanashiensis (Prokaryotes > Bacteria > Actinomycetota > Nocardia)
Derived from the reference map by orthology, which does not show that the pathway is active here.
Class: Pathway map

Fatty acid biosynthesis, elongation (module M00083, complete in this genome):
1. Acetyl-[acyl-carrier protein] + Malonyl-[acyl-carrier protein] <=> Acetoacetyl-[acp]. Acetyl-[acyl-carrier protein] + Malonyl-[acyl-carrier protein] <=> Acetoacetyl-[acp] + CO2 + Acyl-carrier protein (R04355, EC 2.3.1.179, 2.3.1.-). Catalysed by 3-oxoacyl-[acyl-carrier-protein] synthase II: fabF (LTV02_00380), LTV02_35470; fatty acid synthase, bacteria type: LTV02_37320.
2. Acetoacetyl-[acp] <=> (3R)-3-Hydroxybutanoyl-[acyl-carrier protein]. (3R)-3-Hydroxybutanoyl-[acyl-carrier protein] + NADP+ <=> Acetoacetyl-[acp] + NADPH + H+ (R04533, EC 1.1.1.100, 2.3.1.-). Catalysed by 3-oxoacyl-[acyl-carrier protein] reductase: LTV02_03810, LTV02_09400, LTV02_10665, LTV02_14820, LTV02_15645, LTV02_17010, LTV02_28795, LTV02_32830, fabG (LTV02_34205); fatty acid synthase, bacteria type: LTV02_37320.
3. (3R)-3-Hydroxybutanoyl-[acyl-carrier protein] <=> But-2-enoyl-[acyl-carrier protein]. (3R)-3-Hydroxybutanoyl-[acyl-carrier protein] <=> But-2-enoyl-[acyl-carrier protein] + H2O (R04428, EC 4.2.1.59, 2.3.1.-). Catalysed by 3-hydroxyacyl-[acyl-carrier-protein] dehydratase: LTV02_00330, LTV02_00335; fatty acid synthase, bacteria type: LTV02_37320.
4. But-2-enoyl-[acyl-carrier protein] <=> Butyryl-[acp]. Butyryl-[acp] + NAD+ <=> But-2-enoyl-[acyl-carrier protein] + NADH + H+ (R04429, EC 2.3.1.-). Catalysed by fatty acid synthase, bacteria type: LTV02_37320.
5. Butyryl-[acp] + Malonyl-[acyl-carrier protein] <=> 3-Oxohexanoyl-[acp]. Butyryl-[acp] + Malonyl-[acyl-carrier protein] <=> 3-Oxohexanoyl-[acp] + CO2 + Acyl-carrier protein (R04952, EC 2.3.1.179, 2.3.1.-). Catalysed by 3-oxoacyl-[acyl-carrier-protein] synthase II: fabF, LTV02_35470; fatty acid synthase, bacteria type: LTV02_37320.
6. 3-Oxohexanoyl-[acp] <=> (3R)-3-Hydroxyhexanoyl-[acyl-carrier protein]. (3R)-3-Hydroxyhexanoyl-[acyl-carrier protein] + NADP+ <=> 3-Oxohexanoyl-[acp] + NADPH + H+ (R04953, EC 1.1.1.100, 2.3.1.-). Catalysed by 3-oxoacyl-[acyl-carrier protein] reductase: LTV02_03810, LTV02_09400, LTV02_10665, LTV02_14820, LTV02_15645, LTV02_17010, LTV02_28795, LTV02_32830, fabG; fatty acid synthase, bacteria type: LTV02_37320.
7. (3R)-3-Hydroxyhexanoyl-[acyl-carrier protein] <=> trans-Hex-2-enoyl-[acp]. (3R)-3-Hydroxyhexanoyl-[acyl-carrier protein] <=> trans-Hex-2-enoyl-[acp] + H2O (R04954, EC 4.2.1.59, 2.3.1.-). Catalysed by 3-hydroxyacyl-[acyl-carrier-protein] dehydratase: LTV02_00330, LTV02_00335; fatty acid synthase, bacteria type: LTV02_37320.
8. trans-Hex-2-enoyl-[acp] <=> Hexanoyl-[acp]. Hexanoyl-[acp] + NAD+ <=> trans-Hex-2-enoyl-[acp] + NADH + H+ (R04955, EC 2.3.1.-). Catalysed by fatty acid synthase, bacteria type: LTV02_37320.
9. Hexanoyl-[acp] + Malonyl-[acyl-carrier protein] <=> 3-Oxooctanoyl-[acp]. Hexanoyl-[acp] + Malonyl-[acyl-carrier protein] <=> 3-Oxooctanoyl-[acp] + CO2 + Acyl-carrier protein (R04957, EC 2.3.1.179, 2.3.1.-). Catalysed by 3-oxoacyl-[acyl-carrier-protein] synthase II: fabF, LTV02_35470; fatty acid synthase, bacteria type: LTV02_37320.
10. 3-Oxooctanoyl-[acp] <=> (3R)-3-Hydroxyoctanoyl-[acyl-carrier protein]. (3R)-3-Hydroxyoctanoyl-[acyl-carrier protein] + NADP+ <=> 3-Oxooctanoyl-[acp] + NADPH + H+ (R04536, EC 1.1.1.100, 2.3.1.-). Catalysed by 3-oxoacyl-[acyl-carrier protein] reductase: LTV02_03810, LTV02_09400, LTV02_10665, LTV02_14820, LTV02_15645, LTV02_17010, LTV02_28795, LTV02_32830, fabG; fatty acid synthase, bacteria type: LTV02_37320.
11. (3R)-3-Hydroxyoctanoyl-[acyl-carrier protein] <=> trans-Oct-2-enoyl-[acp]. (3R)-3-Hydroxyoctanoyl-[acyl-carrier protein] <=> trans-Oct-2-enoyl-[acp] + H2O (R04537, EC 4.2.1.59, 2.3.1.-). Catalysed by 3-hydroxyacyl-[acyl-carrier-protein] dehydratase: LTV02_00330, LTV02_00335; fatty acid synthase, bacteria type: LTV02_37320.
12. trans-Oct-2-enoyl-[acp] <=> Octanoyl-[acp]. Octanoyl-[acp] + NAD+ <=> trans-Oct-2-enoyl-[acp] + NADH + H+ (R04958, EC 2.3.1.-). Catalysed by fatty acid synthase, bacteria type: LTV02_37320.
13. Octanoyl-[acp] + Malonyl-[acyl-carrier protein] <=> 3-Oxodecanoyl-[acp]. Octanoyl-[acp] + Malonyl-[acyl-carrier protein] <=> 3-Oxodecanoyl-[acp] + CO2 + Acyl-carrier protein (R04960, EC 2.3.1.179, 2.3.1.-). Catalysed by 3-oxoacyl-[acyl-carrier-protein] synthase II: fabF, LTV02_35470; fatty acid synthase, bacteria type: LTV02_37320.
14. 3-Oxodecanoyl-[acp] <=> (3R)-3-Hydroxydecanoyl-[acyl-carrier protein]. (3R)-3-Hydroxydecanoyl-[acyl-carrier protein] + NADP+ <=> 3-Oxodecanoyl-[acp] + NADPH (R04534, EC 1.1.1.100, 2.3.1.-). Catalysed by 3-oxoacyl-[acyl-carrier protein] reductase: LTV02_03810, LTV02_09400, LTV02_10665, LTV02_14820, LTV02_15645, LTV02_17010, LTV02_28795, LTV02_32830, fabG; fatty acid synthase, bacteria type: LTV02_37320.
15. (3R)-3-Hydroxydecanoyl-[acyl-carrier protein] <=> trans-Dec-2-enoyl-[acp]. (3R)-3-Hydroxydecanoyl-[acyl-carrier protein] <=> trans-Dec-2-enoyl-[acp] + H2O (R04535, EC 4.2.1.59, 2.3.1.-). Catalysed by 3-hydroxyacyl-[acyl-carrier-protein] dehydratase: LTV02_00330, LTV02_00335; fatty acid synthase, bacteria type: LTV02_37320.
16. trans-Dec-2-enoyl-[acp] <=> Decanoyl-[acp]. Decanoyl-[acp] + NAD+ <=> trans-Dec-2-enoyl-[acp] + NADH + H+ (R04961, EC 2.3.1.-). Catalysed by fatty acid synthase, bacteria type: LTV02_37320.
17. Decanoyl-[acp] + Malonyl-[acyl-carrier protein] <=> 3-Oxododecanoyl-[acp]. Decanoyl-[acp] + Malonyl-[acyl-carrier protein] <=> 3-Oxododecanoyl-[acp] + CO2 + Acyl-carrier protein (R04963, EC 2.3.1.179, 2.3.1.-). Catalysed by 3-oxoacyl-[acyl-carrier-protein] synthase II: fabF, LTV02_35470; fatty acid synthase, bacteria type: LTV02_37320.
18. 3-Oxododecanoyl-[acp] <=> (3R)-3-Hydroxydodecanoyl-[acyl-carrier protein]. (3R)-3-Hydroxydodecanoyl-[acyl-carrier protein] + NADP+ <=> 3-Oxododecanoyl-[acp] + NADPH + H+ (R04964, EC 1.1.1.100, 2.3.1.-). Catalysed by 3-oxoacyl-[acyl-carrier protein] reductase: LTV02_03810, LTV02_09400, LTV02_10665, LTV02_14820, LTV02_15645, LTV02_17010, LTV02_28795, LTV02_32830, fabG; fatty acid synthase, bacteria type: LTV02_37320.
19. (3R)-3-Hydroxydodecanoyl-[acyl-carrier protein] <=> trans-Dodec-2-enoyl-[acp]. (3R)-3-Hydroxydodecanoyl-[acyl-carrier protein] <=> trans-Dodec-2-enoyl-[acp] + H2O (R04965, EC 4.2.1.59, 2.3.1.-). Catalysed by 3-hydroxyacyl-[acyl-carrier-protein] dehydratase: LTV02_00330, LTV02_00335; fatty acid synthase, bacteria type: LTV02_37320.
20. trans-Dodec-2-enoyl-[acp] <=> Dodecanoyl-[acyl-carrier protein]. Dodecanoyl-[acyl-carrier protein] + NAD+ <=> trans-Dodec-2-enoyl-[acp] + NADH + H+ (R04724, EC 2.3.1.-). Catalysed by fatty acid synthase, bacteria type: LTV02_37320.
21. Dodecanoyl-[acyl-carrier protein] + Malonyl-[acyl-carrier protein] <=> 3-Oxotetradecanoyl-[acp]. Dodecanoyl-[acyl-carrier protein] + Malonyl-[acyl-carrier protein] <=> 3-Oxotetradecanoyl-[acp] + CO2 + Acyl-carrier protein (R04726, EC 2.3.1.179, 2.3.1.-). Catalysed by 3-oxoacyl-[acyl-carrier-protein] synthase II: fabF, LTV02_35470; fatty acid synthase, bacteria type: LTV02_37320.
22. 3-Oxotetradecanoyl-[acp] <=> (3R)-3-Hydroxytetradecanoyl-[acyl-carrier protein]. (3R)-3-Hydroxytetradecanoyl-[acyl-carrier protein] + NADP+ <=> 3-Oxotetradecanoyl-[acp] + NADPH + H+ (R04566, EC 1.1.1.100, 2.3.1.-). Catalysed by 3-oxoacyl-[acyl-carrier protein] reductase: LTV02_03810, LTV02_09400, LTV02_10665, LTV02_14820, LTV02_15645, LTV02_17010, LTV02_28795, LTV02_32830, fabG; fatty acid synthase, bacteria type: LTV02_37320.
23. (3R)-3-Hydroxytetradecanoyl-[acyl-carrier protein] <=> trans-Tetradec-2-enoyl-[acp]. (3R)-3-Hydroxytetradecanoyl-[acyl-carrier protein] <=> trans-Tetradec-2-enoyl-[acp] + H2O (R04568, EC 4.2.1.59, 2.3.1.-). Catalysed by 3-hydroxyacyl-[acyl-carrier-protein] dehydratase: LTV02_00330, LTV02_00335; fatty acid synthase, bacteria type: LTV02_37320.
24. trans-Tetradec-2-enoyl-[acp] <=> Tetradecanoyl-[acp]. Tetradecanoyl-[acp] + NAD+ <=> trans-Tetradec-2-enoyl-[acp] + NADH + H+ (R04966, EC 2.3.1.-). Catalysed by fatty acid synthase, bacteria type: LTV02_37320.
25. Tetradecanoyl-[acp] + Malonyl-[acyl-carrier protein] <=> 3-Oxohexadecanoyl-[acp]. Tetradecanoyl-[acp] + Malonyl-[acyl-carrier protein] <=> 3-Oxohexadecanoyl-[acp] + CO2 + Acyl-carrier protein (R04968, EC 2.3.1.179, 2.3.1.-). Catalysed by 3-oxoacyl-[acyl-carrier-protein] synthase II: fabF, LTV02_35470; fatty acid synthase, bacteria type: LTV02_37320.
26. 3-Oxohexadecanoyl-[acp] <=> (3R)-3-Hydroxypalmitoyl-[acyl-carrier protein]. (3R)-3-Hydroxypalmitoyl-[acyl-carrier protein] + NADP+ <=> 3-Oxohexadecanoyl-[acp] + NADPH + H+ (R04543, EC 1.1.1.100, 2.3.1.-). Catalysed by 3-oxoacyl-[acyl-carrier protein] reductase: LTV02_03810, LTV02_09400, LTV02_10665, LTV02_14820, LTV02_15645, LTV02_17010, LTV02_28795, LTV02_32830, fabG; fatty acid synthase, bacteria type: LTV02_37320.
27. (3R)-3-Hydroxypalmitoyl-[acyl-carrier protein] <=> trans-Hexadec-2-enoyl-[acp]. (3R)-3-Hydroxypalmitoyl-[acyl-carrier protein] <=> trans-Hexadec-2-enoyl-[acp] + H2O (R04544, EC 4.2.1.59, 2.3.1.-). Catalysed by 3-hydroxyacyl-[acyl-carrier-protein] dehydratase: LTV02_00330, LTV02_00335; fatty acid synthase, bacteria type: LTV02_37320.
28. trans-Hexadec-2-enoyl-[acp] <=> Hexadecanoyl-[acp]. Hexadecanoyl-[acp] + NAD+ <=> trans-Hexadec-2-enoyl-[acp] + NADH + H+ (R04969, EC 2.3.1.-). Catalysed by fatty acid synthase, bacteria type: LTV02_37320.

beta-Oxidation (module M00087, complete in this genome):
1. Palmitoyl-CoA <=> trans-Hexadec-2-enoyl-CoA. Palmitoyl-CoA + FAD <=> trans-Hexadec-2-enoyl-CoA + FADH2 (R01279, EC 1.3.3.6, 1.3.8.7, 1.3.8.8). Catalysed by acyl-CoA oxidase: LTV02_08245, LTV02_14385; acyl-CoA dehydrogenase: LTV02_09380, LTV02_14240, LTV02_19665, LTV02_22270, LTV02_22280, LTV02_29150, LTV02_33455, LTV02_33635, LTV02_37555, LTV02_37580; long-chain-acyl-CoA dehydrogenase: LTV02_03025, LTV02_34210, LTV02_35835.
2. trans-Hexadec-2-enoyl-CoA <=> (S)-3-Hydroxyhexadecanoyl-CoA. (S)-3-Hydroxyhexadecanoyl-CoA <=> trans-Hexadec-2-enoyl-CoA + H2O (R04738, EC 4.2.1.17). Catalysed by enoyl-CoA hydratase: LTV02_00115, LTV02_04645, LTV02_25515; 3-hydroxyacyl-CoA dehydrogenase / enoyl-CoA hydratase / 3-hydroxybutyryl-CoA epimerase: LTV02_30160, LTV02_37545.
3. (S)-3-Hydroxyhexadecanoyl-CoA <=> 3-Oxopalmitoyl-CoA. (S)-3-Hydroxyhexadecanoyl-CoA + NAD+ <=> 3-Oxopalmitoyl-CoA + NADH + H+ (R04737, EC 1.1.1.35). Catalysed by 3-hydroxyacyl-CoA dehydrogenase / enoyl-CoA hydratase / 3-hydroxybutyryl-CoA epimerase: LTV02_30160, LTV02_37545.
4. 3-Oxopalmitoyl-CoA <=> Tetradecanoyl-CoA + Acetyl-CoA. Tetradecanoyl-CoA + Acetyl-CoA <=> CoA + 3-Oxopalmitoyl-CoA (R03991, EC 2.3.1.16). Catalysed by acetyl-CoA acyltransferase: LTV02_10525, LTV02_20180, LTV02_20575, LTV02_26210, LTV02_32420.
5. Tetradecanoyl-CoA <=> trans-Tetradec-2-enoyl-CoA. Tetradecanoyl-CoA + FAD <=> trans-Tetradec-2-enoyl-CoA + FADH2 (R03990, EC 1.3.3.6, 1.3.8.7, 1.3.8.8). Catalysed by acyl-CoA oxidase: LTV02_08245, LTV02_14385; acyl-CoA dehydrogenase: LTV02_09380, LTV02_14240, LTV02_19665, LTV02_22270, LTV02_22280, LTV02_29150, LTV02_33455, LTV02_33635, LTV02_37555, LTV02_37580; long-chain-acyl-CoA dehydrogenase: LTV02_03025, LTV02_34210, LTV02_35835.
6. trans-Tetradec-2-enoyl-CoA <=> (S)-3-Hydroxytetradecanoyl-CoA. (S)-3-Hydroxytetradecanoyl-CoA <=> trans-Tetradec-2-enoyl-CoA + H2O (R04740, EC 4.2.1.17). Catalysed by enoyl-CoA hydratase: LTV02_00115, LTV02_04645, LTV02_25515; 3-hydroxyacyl-CoA dehydrogenase / enoyl-CoA hydratase / 3-hydroxybutyryl-CoA epimerase: LTV02_30160, LTV02_37545.
7. (S)-3-Hydroxytetradecanoyl-CoA <=> 3-Oxotetradecanoyl-CoA. (S)-3-Hydroxytetradecanoyl-CoA + NAD+ <=> 3-Oxotetradecanoyl-CoA + NADH (R04739, EC 1.1.1.35). Catalysed by 3-hydroxyacyl-CoA dehydrogenase / enoyl-CoA hydratase / 3-hydroxybutyryl-CoA epimerase: LTV02_30160, LTV02_37545.
8. 3-Oxotetradecanoyl-CoA <=> Lauroyl-CoA + Acetyl-CoA. Lauroyl-CoA + Acetyl-CoA <=> CoA + 3-Oxotetradecanoyl-CoA (R03858, EC 2.3.1.16). Catalysed by acetyl-CoA acyltransferase: LTV02_10525, LTV02_20180, LTV02_20575, LTV02_26210, LTV02_32420.
9. Lauroyl-CoA <=> 2-trans-Dodecenoyl-CoA. Lauroyl-CoA + FAD <=> 2-trans-Dodecenoyl-CoA + FADH2 (R03857, EC 1.3.3.6, 1.3.8.7, 1.3.8.8). Catalysed by acyl-CoA oxidase: LTV02_08245, LTV02_14385; acyl-CoA dehydrogenase: LTV02_09380, LTV02_14240, LTV02_19665, LTV02_22270, LTV02_22280, LTV02_29150, LTV02_33455, LTV02_33635, LTV02_37555, LTV02_37580; long-chain-acyl-CoA dehydrogenase: LTV02_03025, LTV02_34210, LTV02_35835.
10. 2-trans-Dodecenoyl-CoA <=> (S)-3-Hydroxydodecanoyl-CoA. (S)-3-Hydroxydodecanoyl-CoA <=> 2-trans-Dodecenoyl-CoA + H2O (R04170, EC 4.2.1.17). Catalysed by enoyl-CoA hydratase: LTV02_00115, LTV02_04645, LTV02_25515; 3-hydroxyacyl-CoA dehydrogenase / enoyl-CoA hydratase / 3-hydroxybutyryl-CoA epimerase: LTV02_30160, LTV02_37545.
11. (S)-3-Hydroxydodecanoyl-CoA <=> 3-Oxododecanoyl-CoA. (S)-3-Hydroxydodecanoyl-CoA + NAD+ <=> 3-Oxododecanoyl-CoA + NADH + H+ (R04741, EC 1.1.1.35). Catalysed by 3-hydroxyacyl-CoA dehydrogenase / enoyl-CoA hydratase / 3-hydroxybutyryl-CoA epimerase: LTV02_30160, LTV02_37545.
12. 3-Oxododecanoyl-CoA <=> Decanoyl-CoA + Acetyl-CoA. Decanoyl-CoA + Acetyl-CoA <=> CoA + 3-Oxododecanoyl-CoA (R04742, EC 2.3.1.16). Catalysed by acetyl-CoA acyltransferase: LTV02_10525, LTV02_20180, LTV02_20575, LTV02_26210, LTV02_32420.
13. Decanoyl-CoA <=> trans-Dec-2-enoyl-CoA. Decanoyl-CoA + FAD <=> trans-Dec-2-enoyl-CoA + FADH2 (R04754, EC 1.3.3.6, 1.3.8.7, 1.3.8.8). Catalysed by acyl-CoA oxidase: LTV02_08245, LTV02_14385; acyl-CoA dehydrogenase: LTV02_09380, LTV02_14240, LTV02_19665, LTV02_22270, LTV02_22280, LTV02_29150, LTV02_33455, LTV02_33635, LTV02_37555, LTV02_37580; long-chain-acyl-CoA dehydrogenase: LTV02_03025, LTV02_34210, LTV02_35835.
14. trans-Dec-2-enoyl-CoA <=> (S)-Hydroxydecanoyl-CoA. (S)-Hydroxydecanoyl-CoA <=> trans-Dec-2-enoyl-CoA + H2O (R04744, EC 4.2.1.17). Catalysed by enoyl-CoA hydratase: LTV02_00115, LTV02_04645, LTV02_25515; 3-hydroxyacyl-CoA dehydrogenase / enoyl-CoA hydratase / 3-hydroxybutyryl-CoA epimerase: LTV02_30160, LTV02_37545.
15. (S)-Hydroxydecanoyl-CoA <=> 3-Oxodecanoyl-CoA. Reaction R04743. No gene is listed for this step.
16. 3-Oxodecanoyl-CoA <=> Octanoyl-CoA + Acetyl-CoA. Octanoyl-CoA + Acetyl-CoA <=> CoA + 3-Oxodecanoyl-CoA (R03778, EC 2.3.1.16). Catalysed by acetyl-CoA acyltransferase: LTV02_10525, LTV02_20180, LTV02_20575, LTV02_26210, LTV02_32420.
17. Octanoyl-CoA <=> trans-Oct-2-enoyl-CoA. Octanoyl-CoA + FAD <=> trans-Oct-2-enoyl-CoA + FADH2 (R03777, EC 1.3.3.6, 1.3.8.7, 1.3.8.8). Catalysed by acyl-CoA oxidase: LTV02_08245, LTV02_14385; acyl-CoA dehydrogenase: LTV02_09380, LTV02_14240, LTV02_19665, LTV02_22270, LTV02_22280, LTV02_29150, LTV02_33455, LTV02_33635, LTV02_37555, LTV02_37580; long-chain-acyl-CoA dehydrogenase: LTV02_03025, LTV02_34210, LTV02_35835.
18. trans-Oct-2-enoyl-CoA <=> (S)-3-Hydroxyoctanoyl-CoA. (S)-3-Hydroxyoctanoyl-CoA <=> trans-Oct-2-enoyl-CoA + H2O (R04746, EC 4.2.1.17). Catalysed by enoyl-CoA hydratase: LTV02_00115, LTV02_04645, LTV02_25515; 3-hydroxyacyl-CoA dehydrogenase / enoyl-CoA hydratase / 3-hydroxybutyryl-CoA epimerase: LTV02_30160, LTV02_37545.
19. (S)-3-Hydroxyoctanoyl-CoA <=> 3-Oxooctanoyl-CoA. (S)-3-Hydroxyoctanoyl-CoA + NAD+ <=> 3-Oxooctanoyl-CoA + NADH + H+ (R04745, EC 1.1.1.35). Catalysed by 3-hydroxyacyl-CoA dehydrogenase / enoyl-CoA hydratase / 3-hydroxybutyryl-CoA epimerase: LTV02_30160, LTV02_37545.
20. 3-Oxooctanoyl-CoA <=> Hexanoyl-CoA + Acetyl-CoA. Hexanoyl-CoA + Acetyl-CoA <=> CoA + 3-Oxooctanoyl-CoA (R04747, EC 2.3.1.16). Catalysed by acetyl-CoA acyltransferase: LTV02_10525, LTV02_20180, LTV02_20575, LTV02_26210, LTV02_32420.
21. Hexanoyl-CoA <=> trans-Hex-2-enoyl-CoA. Hexanoyl-CoA + FAD <=> trans-Hex-2-enoyl-CoA + FADH2 (R04751, EC 1.3.3.6, 1.3.8.7, 1.3.8.8). Catalysed by acyl-CoA oxidase: LTV02_08245, LTV02_14385; acyl-CoA dehydrogenase: LTV02_09380, LTV02_14240, LTV02_19665, LTV02_22270, LTV02_22280, LTV02_29150, LTV02_33455, LTV02_33635, LTV02_37555, LTV02_37580; long-chain-acyl-CoA dehydrogenase: LTV02_03025, LTV02_34210, LTV02_35835.
22. trans-Hex-2-enoyl-CoA <=> (S)-Hydroxyhexanoyl-CoA. (S)-Hydroxyhexanoyl-CoA <=> trans-Hex-2-enoyl-CoA + H2O (R04749, EC 4.2.1.17). Catalysed by enoyl-CoA hydratase: LTV02_00115, LTV02_04645, LTV02_25515; 3-hydroxyacyl-CoA dehydrogenase / enoyl-CoA hydratase / 3-hydroxybutyryl-CoA epimerase: LTV02_30160, LTV02_37545.
23. (S)-Hydroxyhexanoyl-CoA <=> 3-Oxohexanoyl-CoA. (S)-Hydroxyhexanoyl-CoA + NAD+ <=> 3-Oxohexanoyl-CoA + NADH + H+ (R04748, EC 1.1.1.35). Catalysed by 3-hydroxyacyl-CoA dehydrogenase / enoyl-CoA hydratase / 3-hydroxybutyryl-CoA epimerase: LTV02_30160, LTV02_37545.
24. 3-Oxohexanoyl-CoA <=> Butanoyl-CoA + Acetyl-CoA. Acetyl-CoA + Butanoyl-CoA <=> CoA + 3-Oxohexanoyl-CoA (R01177, EC 2.3.1.16, 2.3.1.9). Catalysed by acetyl-CoA C-acetyltransferase: LTV02_15330, LTV02_15340, LTV02_21955, LTV02_28690, LTV02_28705, LTV02_28780, LTV02_30165, LTV02_32025, LTV02_32825, LTV02_36110, LTV02_37550; acetyl-CoA acyltransferase: LTV02_10525, LTV02_20180, LTV02_20575, LTV02_26210, LTV02_32420.
25. Butanoyl-CoA <=> Crotonoyl-CoA. Butanoyl-CoA + FAD <=> FADH2 + Crotonoyl-CoA (R01175, EC 1.3.3.6, 1.3.8.7). Catalysed by acyl-CoA oxidase: LTV02_08245, LTV02_14385; acyl-CoA dehydrogenase: LTV02_09380, LTV02_14240, LTV02_19665, LTV02_22270, LTV02_22280, LTV02_29150, LTV02_33455, LTV02_33635, LTV02_37555, LTV02_37580.
26. Crotonoyl-CoA <=> (S)-3-Hydroxybutanoyl-CoA. (S)-3-Hydroxybutanoyl-CoA <=> Crotonoyl-CoA + H2O (R03026, EC 4.2.1.17). Catalysed by enoyl-CoA hydratase: LTV02_00115, LTV02_04645, LTV02_25515; 3-hydroxyacyl-CoA dehydrogenase / enoyl-CoA hydratase / 3-hydroxybutyryl-CoA epimerase: LTV02_30160, LTV02_37545.
27. (S)-3-Hydroxybutanoyl-CoA <=> Acetoacetyl-CoA. (S)-3-Hydroxybutanoyl-CoA + NAD+ <=> Acetoacetyl-CoA + NADH + H+ (R01975, EC 1.1.1.35). Catalysed by 3-hydroxyacyl-CoA dehydrogenase / enoyl-CoA hydratase / 3-hydroxybutyryl-CoA epimerase: LTV02_30160, LTV02_37545.
28. Acetoacetyl-CoA <=> Acetyl-CoA. 2 Acetyl-CoA <=> CoA + Acetoacetyl-CoA (R00238, EC 2.3.1.16, 2.3.1.9). Catalysed by acetyl-CoA C-acetyltransferase: LTV02_15330, LTV02_15340, LTV02_21955, LTV02_28690, LTV02_28705, LTV02_28780, LTV02_30165, LTV02_32025, LTV02_32825, LTV02_36110, LTV02_37550; acetyl-CoA acyltransferase: LTV02_10525, LTV02_20180, LTV02_20575, LTV02_26210, LTV02_32420.

Citrate cycle (TCA cycle, Krebs cycle) (module M00009, complete in this genome):
1. Acetyl-CoA + Oxaloacetate <=> Citrate. Citrate + CoA <=> Acetyl-CoA + H2O + Oxaloacetate (R00351, EC 2.3.3.1, 2.3.3.5). Catalysed by citrate synthase: LTV02_01080, LTV02_27920, LTV02_27935.
2. Citrate <=> Isocitrate. Citrate <=> cis-Aconitate + H2O (R01325, EC 4.2.1.3). Catalysed by aconitate hydratase: LTV02_08775. Then: Isocitrate <=> cis-Aconitate + H2O (R01900, EC 4.2.1.3). Catalysed by aconitate hydratase: LTV02_08775. Alternatively: Citrate <=> Isocitrate (R01324, EC 4.2.1.3). Catalysed by aconitate hydratase: LTV02_08775.
3. Isocitrate <=> 2-Oxoglutarate. Isocitrate + NADP+ <=> Oxalosuccinate + NADPH + H+ (R01899, EC 1.1.1.42). Catalysed by isocitrate dehydrogenase: LTV02_26250. Then: Oxalosuccinate <=> 2-Oxoglutarate + CO2 (R00268, EC 1.1.1.42). Catalysed by isocitrate dehydrogenase: LTV02_26250. Alternatively: Isocitrate + NADP+ <=> 2-Oxoglutarate + CO2 + NADPH + H+ (R00267, EC 1.1.1.42). Catalysed by isocitrate dehydrogenase: LTV02_26250.
4. 2-Oxoglutarate + Enzyme N6-(lipoyl)lysine => [Dihydrolipoyllysine-residue succinyltransferase] S-succinyldihydrolipoyllysine. 2-Oxoglutarate + Thiamin diphosphate <=> 3-Carboxy-1-hydroxypropyl-ThPP + CO2 (R00621, EC 1.2.4.2). Catalysed by multifunctional 2-oxoglutarate metabolism enzyme: LTV02_20965. Then: 3-Carboxy-1-hydroxypropyl-ThPP + Enzyme N6-(lipoyl)lysine <=> [Dihydrolipoyllysine-residue succinyltransferase] S-succinyldihydrolipoyllysine + Thiamin diphosphate (R03316, EC 1.2.4.2). Catalysed by multifunctional 2-oxoglutarate metabolism enzyme: LTV02_20965. Alternatively: 2-Oxoglutarate + Enzyme N6-(lipoyl)lysine <=> [Dihydrolipoyllysine-residue succinyltransferase] S-succinyldihydrolipoyllysine + CO2 (R01700, EC 1.2.4.2). Catalysed by multifunctional 2-oxoglutarate metabolism enzyme: LTV02_20965.
5. [Dihydrolipoyllysine-residue succinyltransferase] S-succinyldihydrolipoyllysine => Succinyl-CoA + Enzyme N6-(dihydrolipoyl)lysine. Succinyl-CoA + Enzyme N6-(dihydrolipoyl)lysine <=> CoA + [Dihydrolipoyllysine-residue succinyltransferase] S-succinyldihydrolipoyllysine (R02570, EC 2.3.1.61). Catalysed by multifunctional 2-oxoglutarate metabolism enzyme: LTV02_20965.
6. Enzyme N6-(dihydrolipoyl)lysine <=> Enzyme N6-(lipoyl)lysine. Enzyme N6-(dihydrolipoyl)lysine + NAD+ <=> Enzyme N6-(lipoyl)lysine + NADH + H+ (R07618, EC 1.8.1.4). Catalysed by dihydrolipoyl dehydrogenase: lpdA (LTV02_25175).
Alternative to steps 4-5: 2-Oxoglutarate <=> Succinyl-CoA. 2 Reduced ferredoxin + Succinyl-CoA + CO2 + 2 H+ <=> 2 Oxidized ferredoxin + 2-Oxoglutarate + CoA (R01197, EC 1.2.7.11, 1.2.7.3). Catalysed by 2-oxoglutarate/2-oxoacid ferredoxin oxidoreductase subunit alpha: LTV02_06395; 2-oxoglutarate/2-oxoacid ferredoxin oxidoreductase subunit beta: LTV02_06400.
7. Succinyl-CoA <=> Succinate. ATP + Succinate + CoA <=> ADP + Orthophosphate + Succinyl-CoA (R00405, EC 6.2.1.5). Catalysed by succinyl-CoA synthetase alpha subunit: sucD (LTV02_23325); succinyl-CoA synthetase beta subunit: sucC (LTV02_23330).
8. Succinate <=> Fumarate. Quinone + Succinate <=> Hydroquinone + Fumarate (R02164, EC 1.3.5.1). Catalysed by succinate dehydrogenase flavoprotein subunit: LTV02_12310, sdhA (LTV02_26050), LTV02_32015; succinate dehydrogenase iron-sulfur subunit: LTV02_26055, LTV02_32010; succinate dehydrogenase cytochrome b subunit: sdhC (LTV02_26040); succinate dehydrogenase membrane anchor subunit: LTV02_26045.
9. Fumarate <=> (S)-Malate. (S)-Malate <=> Fumarate + H2O (R01082, EC 4.2.1.2). Catalysed by fumarate hydratase, class I: LTV02_13825; fumarate hydratase, class II: LTV02_21645.
10. (S)-Malate <=> Oxaloacetate. (S)-Malate + NAD+ <=> Oxaloacetate + NADH + H+ (R00342, EC 1.1.1.37). Catalysed by malate dehydrogenase: LTV02_06360. Alternatively: (S)-Malate + Quinone <=> Oxaloacetate + Hydroquinone (R00361, EC 1.1.5.4). Catalysed by malate dehydrogenase (quinone): mqo (LTV02_01850), mqo (LTV02_10435), mqo (LTV02_24165).

Reductive pentose phosphate cycle (Calvin cycle) (module M00165, complete in this genome):
1. CO2 + D-Ribulose 1,5-bisphosphate <=> 3-Phospho-D-glycerate. D-Ribulose 1,5-bisphosphate + CO2 + H2O <=> 2 3-Phospho-D-glycerate (R00024, EC 4.1.1.39). Catalysed by ribulose-bisphosphate carboxylase large chain: LTV02_10490; ribulose-bisphosphate carboxylase small chain: LTV02_10495.
2. 3-Phospho-D-glycerate <=> 3-Phospho-D-glyceroyl phosphate. ATP + 3-Phospho-D-glycerate <=> ADP + 3-Phospho-D-glyceroyl phosphate (R01512, EC 2.7.2.3). Catalysed by phosphoglycerate kinase: LTV02_06950.
3. 3-Phospho-D-glyceroyl phosphate <=> D-Glyceraldehyde 3-phosphate. D-Glyceraldehyde 3-phosphate + Orthophosphate + NAD+ <=> 3-Phospho-D-glyceroyl phosphate + NADH + H+ (R01061, EC 1.2.1.12). Catalysed by glyceraldehyde 3-phosphate dehydrogenase (phosphorylating): gap (LTV02_06945), LTV02_17795.
4. D-Glyceraldehyde 3-phosphate <=> Glycerone phosphate (R01015, EC 5.3.1.1). Catalysed by triosephosphate isomerase (TIM): tpiA (LTV02_06955).
5. D-Glyceraldehyde 3-phosphate + Glycerone phosphate <=> D-Fructose 1,6-bisphosphate. D-Fructose 1,6-bisphosphate <=> Glycerone phosphate + D-Glyceraldehyde 3-phosphate (R01068, EC 4.1.2.13). Catalysed by fructose-bisphosphate aldolase, class II: fbaA (LTV02_33225), LTV02_37070.
6. D-Fructose 1,6-bisphosphate <=> D-Fructose 6-phosphate. D-Fructose 1,6-bisphosphate + H2O <=> D-Fructose 6-phosphate + Orthophosphate (R00762, EC 3.1.3.11). Catalysed by fructose-1,6-bisphosphatase II: glpX (LTV02_21640); fructose-1,6-bisphosphatase I: LTV02_10505.
7. D-Fructose 6-phosphate + D-Glyceraldehyde 3-phosphate <=> D-Erythrose 4-phosphate + D-Xylulose 5-phosphate (R01067, EC 2.2.1.1). Catalysed by transketolase: tkt (LTV02_07525).
8. D-Erythrose 4-phosphate + Glycerone phosphate <=> Sedoheptulose 1,7-bisphosphate. Sedoheptulose 1,7-bisphosphate <=> Glycerone phosphate + D-Erythrose 4-phosphate (R01829, EC 4.1.2.13). Catalysed by fructose-bisphosphate aldolase, class II: fbaA, LTV02_37070.
9. From the product of step 7: D-Erythrose 4-phosphate + D-Fructose 6-phosphate <=> Sedoheptulose 7-phosphate + D-Glyceraldehyde 3-phosphate. Sedoheptulose 7-phosphate + D-Glyceraldehyde 3-phosphate <=> D-Erythrose 4-phosphate + D-Fructose 6-phosphate (R08575, EC 2.2.1.2). Catalysed by transaldolase: tal (LTV02_07520).
10. From the product of step 8: Sedoheptulose 1,7-bisphosphate <=> Sedoheptulose 7-phosphate. Reaction R01845. No gene is listed for this step.
11. Sedoheptulose 7-phosphate + D-Glyceraldehyde 3-phosphate <=> D-Ribose 5-phosphate + D-Xylulose 5-phosphate (R01641, EC 2.2.1.1). Catalysed by transketolase: tkt.
12. D-Ribose 5-phosphate <=> D-Ribulose 5-phosphate (R01056, EC 5.3.1.6). Catalysed by ribose 5-phosphate isomerase B: LTV02_03550, LTV02_38165.
13. From the product of step 11: D-Xylulose 5-phosphate <=> D-Ribulose 5-phosphate. D-Ribulose 5-phosphate <=> D-Xylulose 5-phosphate (R01529, EC 5.1.3.1). Catalysed by ribulose-phosphate 3-epimerase: rpe (LTV02_06855).
14. D-Ribulose 5-phosphate <=> D-Ribulose 1,5-bisphosphate. ATP + D-Ribulose 5-phosphate <=> ADP + D-Ribulose 1,5-bisphosphate (R01523, EC 2.7.1.19). Catalysed by phosphoribulokinase: LTV02_10510.

Tetrahydrofolate biosynthesis, GTP => THF (module M00126, complete in this genome):
1. GTP <=> Formamidopyrimidine nucleoside triphosphate. GTP + H2O <=> Formamidopyrimidine nucleoside triphosphate (R00428, EC 3.5.4.16). Catalysed by GTP cyclohydrolase IA: folE (LTV02_29320).
2. Formamidopyrimidine nucleoside triphosphate <=> 2,5-Diaminopyrimidine nucleoside triphosphate. Formamidopyrimidine nucleoside triphosphate + H2O <=> 2,5-Diaminopyrimidine nucleoside triphosphate + Formate (R05046, EC 3.5.4.16). Catalysed by GTP cyclohydrolase IA: folE.
3. 2,5-Diaminopyrimidine nucleoside triphosphate <=> 2,5-Diamino-6-(5'-triphosphoryl-3',4'-trihydroxy-2'-oxopentyl)-amino-4-oxopyrimidine (R05048, EC 3.5.4.16). Catalysed by GTP cyclohydrolase IA: folE.
4. 2,5-Diamino-6-(5'-triphosphoryl-3',4'-trihydroxy-2'-oxopentyl)-amino-4-oxopyrimidine <=> 7,8-Dihydroneopterin 3'-triphosphate. 7,8-Dihydroneopterin 3'-triphosphate + H2O <=> 2,5-Diamino-6-(5'-triphosphoryl-3',4'-trihydroxy-2'-oxopentyl)-amino-4-oxopyrimidine (R04639, EC 3.5.4.16). Catalysed by GTP cyclohydrolase IA: folE.
5. 7,8-Dihydroneopterin 3'-triphosphate <=> Dihydroneopterin phosphate. Reaction R04638. No gene is listed for this step.
6. Dihydroneopterin phosphate <=> 7,8-Dihydroneopterin. Reaction R04621. No gene is listed for this step.
Alternative to steps 5-6: 7,8-Dihydroneopterin 3'-triphosphate <=> 7,8-Dihydroneopterin. 7,8-Dihydroneopterin 3'-triphosphate + 3 H2O <=> 7,8-Dihydroneopterin + 3 Orthophosphate (R04620, EC 3.1.3.1). Catalysed by alkaline phosphatase D: LTV02_06465, LTV02_19255, LTV02_27645, LTV02_34105.
7. 7,8-Dihydroneopterin <=> 6-(Hydroxymethyl)-7,8-dihydropterin. 7,8-Dihydroneopterin <=> Glycolaldehyde + 6-(Hydroxymethyl)-7,8-dihydropterin (R03504, EC 4.1.2.25). Catalysed by 7,8-dihydroneopterin aldolase/epimerase/oxygenase: folB (LTV02_29310).
8. 6-(Hydroxymethyl)-7,8-dihydropterin <=> 6-Hydroxymethyl-7,8-dihydropterin diphosphate. ATP + 6-(Hydroxymethyl)-7,8-dihydropterin <=> AMP + 6-Hydroxymethyl-7,8-dihydropterin diphosphate (R03503, EC 2.7.6.3). Catalysed by 2-amino-4-hydroxy-6-hydroxymethyldihydropteridine diphosphokinase: folK (LTV02_29305).
9. From the product of step 7: 6-(Hydroxymethyl)-7,8-dihydropterin <=> Dihydropteroate. 6-(Hydroxymethyl)-7,8-dihydropterin + 4-Aminobenzoate <=> Dihydropteroate + H2O (R03066, EC 2.5.1.15). Catalysed by dihydropteroate synthase: folP (LTV02_21260), folP (LTV02_29315).
10. From the product of step 8: 6-Hydroxymethyl-7,8-dihydropterin diphosphate <=> Dihydropteroate. 6-Hydroxymethyl-7,8-dihydropterin diphosphate + 4-Aminobenzoate <=> Diphosphate + Dihydropteroate (R03067, EC 2.5.1.15). Catalysed by dihydropteroate synthase: folP.
11. Dihydropteroate <=> Dihydrofolate. ATP + Dihydropteroate + L-Glutamate <=> ADP + Orthophosphate + Dihydrofolate (R02237, EC 6.3.2.12, 6.3.2.17). Catalysed by dihydrofolate synthase / folylpolyglutamate synthase: LTV02_38370.
